Pathway: Biosynthesis of nucleotide sugars - Amycolatopsis sp. AA4
KEGG pathway amyc01250
Organism: Amycolatopsis sp. AA4 (Prokaryotes > Bacteria > Actinomycetota > Amycolatopsis)
Genes are placed on KEGG's reference pathway by orthology. The organism may not use every step.
Class: Pathway map

[UDP-MurNAc biosynthesis, Fru-6P => UDP-MurNAc (module M00995, complete in this genome)]
1) D-Fructose 6-phosphate => D-Glucosamine 6-phosphate. L-Glutamine + D-Fructose 6-phosphate <=> L-Glutamate + D-Glucosamine 6-phosphate (R00768, EC 2.6.1.16). Catalysed by glutamine---fructose-6-phosphate transaminase (isomerizing): glmS (CU254_02230), glmS (CU254_12650), CU254_35605.
2) D-Glucosamine 6-phosphate => alpha-D-Glucosamine 1-phosphate. alpha-D-Glucosamine 1-phosphate <=> D-Glucosamine 6-phosphate (R02060, EC 5.4.2.10). Catalysed by phosphoglucosamine mutase: CU254_02205.
3) alpha-D-Glucosamine 1-phosphate => N-Acetyl-alpha-D-glucosamine 1-phosphate. Acetyl-CoA + alpha-D-Glucosamine 1-phosphate <=> CoA + N-Acetyl-alpha-D-glucosamine 1-phosphate (R05332, EC 2.3.1.157). Catalysed by bifunctional UDP-N-acetylglucosamine pyrophosphorylase / glucosamine-1-phosphate N-acetyltransferase: glmU (CU254_33800).
4) N-Acetyl-alpha-D-glucosamine 1-phosphate => UDP-N-acetyl-alpha-D-glucosamine. UTP + N-Acetyl-alpha-D-glucosamine 1-phosphate <=> Diphosphate + UDP-N-acetyl-alpha-D-glucosamine (R00416, EC 2.7.7.23). Catalysed by bifunctional UDP-N-acetylglucosamine pyrophosphorylase / glucosamine-1-phosphate N-acetyltransferase: glmU.
5) UDP-N-acetyl-alpha-D-glucosamine => UDP-N-acetyl-3-(1-carboxyvinyl)-D-glucosamine. Phosphoenolpyruvate + UDP-N-acetyl-alpha-D-glucosamine <=> UDP-N-acetyl-3-(1-carboxyvinyl)-D-glucosamine + Orthophosphate (R00660, EC 2.5.1.7). Catalysed by UDP-N-acetylglucosamine 1-carboxyvinyltransferase: murA (CU254_31275).
6) UDP-N-acetyl-3-(1-carboxyvinyl)-D-glucosamine => UDP-N-acetylmuramate. UDP-N-acetylmuramate + NAD+ <=> UDP-N-acetyl-3-(1-carboxyvinyl)-D-glucosamine + NADH + H+ (R03191, EC 1.3.1.98). Catalysed by UDP-N-acetylmuramate dehydrogenase: CU254_00995. Alternatively: UDP-N-acetylmuramate + NADP+ <=> UDP-N-acetyl-3-(1-carboxyvinyl)-D-glucosamine + NADPH + H+ (R03192, EC 1.3.1.98). Catalysed by UDP-N-acetylmuramate dehydrogenase: CU254_00995.

[dTDP-L-Rha biosynthesis, Glc-1P => dTDP-L-Rha (module M00793, complete in this genome)]
1) D-Glucose 1-phosphate => dTDP-glucose. dTTP + D-Glucose 1-phosphate <=> Diphosphate + dTDP-glucose (R02328, EC 2.7.7.24). Catalysed by glucose-1-phosphate thymidylyltransferase: rfbA (CU254_01650).
2) dTDP-glucose => dTDP-4-oxo-6-deoxy-D-glucose. dTDP-glucose <=> dTDP-4-oxo-6-deoxy-D-glucose + H2O (R06513, EC 4.2.1.46). Catalysed by dTDP-glucose 4,6-dehydratase: rfbB (CU254_03485), CU254_15835.
3) dTDP-4-oxo-6-deoxy-D-glucose <=> dTDP-4-dehydro-beta-L-rhamnose (R06514, EC 5.1.3.13). Catalysed by dTDP-4-dehydrorhamnose 3,5-epimerase: CU254_01570.
4) dTDP-4-dehydro-beta-L-rhamnose => dTDP-L-rhamnose. dTDP-L-rhamnose + NADP+ <=> dTDP-4-dehydro-beta-L-rhamnose + NADPH + H+ (R02777, EC 1.1.1.133). Catalysed by dTDP-4-dehydrorhamnose reductase: rfbD (CU254_03490).

[GDP-Man biosynthesis, Fru-6P => GDP-Man (module M01000, complete in this genome)]
1) D-Fructose 6-phosphate <=> D-Mannose 6-phosphate. D-Mannose 6-phosphate <=> D-Fructose 6-phosphate (R00772, EC 5.3.1.8). Catalysed by mannose-6-phosphate isomerase: CU254_06430, manA (CU254_32605).
2) D-Mannose 6-phosphate <=> D-Mannose 1-phosphate (R01818, EC 5.4.2.8). Catalysed by phosphomannomutase: CU254_03085, CU254_32620.
3) D-Mannose 1-phosphate => GDP-mannose. GTP + D-Mannose 1-phosphate <=> Diphosphate + GDP-mannose (R00885, EC 2.7.7.13). Catalysed by mannose-1-phosphate guanylyltransferase: CU254_03550.

[UDP-Gal biosynthesis, Gal => UDP-Gal (module M00554, complete in this genome)]
1) alpha-D-Galactose => alpha-D-Galactose 1-phosphate. ATP + alpha-D-Galactose <=> ADP + alpha-D-Galactose 1-phosphate (R01092, EC 2.7.1.6). Catalysed by galactokinase: galK (CU254_09875).
2) alpha-D-Galactose 1-phosphate => UDP-alpha-D-galactose. UDP-glucose + alpha-D-Galactose 1-phosphate <=> D-Glucose 1-phosphate + UDP-alpha-D-galactose (R00955, EC 2.7.7.12). Catalysed by UDPglucose--hexose-1-phosphate uridylyltransferase: galT (CU254_34275).

[UDP-Galf biosynthesis, UDP-Glc => UDP-Galf (module M01004, complete in this genome)]
1) UDP-glucose <=> UDP-alpha-D-galactose (R00291, EC 5.1.3.2). Catalysed by UDP-glucose 4-epimerase: CU254_01090, galE (CU254_09870), CU254_16895, CU254_22120, CU254_30145, CU254_40265.
2) UDP-alpha-D-galactose <=> UDP-alpha-D-galactofuranose (R00505, EC 5.4.99.9). Catalysed by UDP-galactopyranose mutase: glf (CU254_40370).

[ADP-LDmanHep biosynthesis, sedoheptulose-7P => ADP-LDmanHep (module M00064, partly present)]
1) Sedoheptulose 7-phosphate <=> D-glycero-beta-D-manno-Heptose 7-phosphate (R05645, EC 5.3.1.28). Catalysed by D-sedoheptulose 7-phosphate isomerase: CU254_15845.
2) D-glycero-beta-D-manno-Heptose 7-phosphate => D-glycero-beta-D-manno-Heptose 1,7-bisphosphate. ATP + D-glycero-beta-D-manno-Heptose 7-phosphate <=> ADP + D-glycero-beta-D-manno-Heptose 1,7-bisphosphate (R05646, EC 2.7.1.167). Catalysed by D-beta-D-heptose 7-phosphate kinase / D-beta-D-heptose 1-phosphate adenosyltransferase: CU254_15850.
3) D-glycero-beta-D-manno-Heptose 1,7-bisphosphate => D-glycero-beta-D-manno-Heptose 1-phosphate. Reaction R05647. No gene is listed for this step.
4) D-glycero-beta-D-manno-Heptose 1-phosphate => ADP-D-glycero-beta-D-manno-heptose. ATP + D-glycero-beta-D-manno-Heptose 1-phosphate <=> Diphosphate + ADP-D-glycero-beta-D-manno-heptose (R05644, EC 2.7.7.70). Catalysed by D-beta-D-heptose 7-phosphate kinase / D-beta-D-heptose 1-phosphate adenosyltransferase: CU254_15850.
5) ADP-D-glycero-beta-D-manno-heptose => ADP-L-glycero-beta-D-manno-heptose. Reaction R05176. No gene is listed for this step.

[UDP-Glc biosynthesis, Glc => UDP-Glc (module M00549, partly present)]
1) alpha-D-Glucose => alpha-D-Glucose 6-phosphate. ATP + alpha-D-Glucose <=> ADP + alpha-D-Glucose 6-phosphate (R01786, EC 2.7.1.2). Catalysed by glucokinase: CU254_10050, CU254_30575. Alternatively: Polyphosphate + alpha-D-Glucose <=> Polyphosphate + alpha-D-Glucose 6-phosphate (R02189, EC 2.7.1.63). Catalysed by polyphosphate glucokinase: CU254_10860.
2) alpha-D-Glucose 6-phosphate => D-Glucose 1-phosphate. Reaction R00959. No gene is listed for this step.
3) D-Glucose 1-phosphate => UDP-glucose. UTP + D-Glucose 1-phosphate <=> Diphosphate + UDP-glucose (R00289, EC 2.7.7.9). Catalysed by UTP--glucose-1-phosphate uridylyltransferase: CU254_34185.

[dTDP-L-megosamine biosynthesis (module M00800, partly present)]
1) dTDP-4-oxo-6-deoxy-D-glucose => dTDP-3,4-dioxo-2,6-dideoxy-D-glucose. dTDP-4-oxo-6-deoxy-D-glucose <=> dTDP-3,4-dioxo-2,6-dideoxy-D-glucose + H2O (R05518, EC 4.2.1.159). Catalysed by dTDP-4-dehydro-6-deoxy-alpha-D-glucopyranose 2,3-dehydratase: CU254_17440.
2) dTDP-3,4-dioxo-2,6-dideoxy-D-glucose => dTDP-3-amino-2,3,6-trideoxy-4-keto-D-glucose. dTDP-3,4-dioxo-2,6-dideoxy-D-glucose + L-Glutamate <=> dTDP-3-amino-2,3,6-trideoxy-4-keto-D-glucose + 2-Oxoglutarate (R06631, EC 2.6.1.-). Catalysed by dTDP-3-amino-2,3,6-trideoxy-4-keto-D-glucose/dTDP-3-amino-3,4,6-trideoxy-alpha-D-glucose/dTDP-2,6-dideoxy-D-kanosamine transaminase: CU254_17445.
3) dTDP-3-amino-2,3,6-trideoxy-4-keto-D-glucose => dTDP-3-N,N-dimethylamino-2,3,6-trideoxy-4-keto-D-glucose. Reaction R11045. No gene is listed for this step.
4) dTDP-3-N,N-dimethylamino-2,3,6-trideoxy-4-keto-D-glucose <=> dTDP-3-N,N-dimethylamino-4-oxo-2,3,6-trideoxy-L-allose (R11046, EC 5.1.3.-). Catalysed by 5-epimerase: CU254_32330.
5) dTDP-3-N,N-dimethylamino-4-oxo-2,3,6-trideoxy-L-allose => dTDP-L-megosamine. Reaction R11047. No gene is listed for this step.

[Further reactions]
dTDP-3-methyl-4-oxo-2,6-dideoxy-D-glucose <=> dTDP-3-methyl-4-oxo-2,6-dideoxy-L-allose (R08934, EC 5.1.3.-). Catalysed by 5-epimerase: CU254_32330.
dTDP-4-oxo-2,6-dideoxy-D-allose <=> dTDP-4-oxo-2,6-dideoxy-L-mannose (R06433, EC 5.1.3.-). Catalysed by 5-epimerase: CU254_32330.
D-Glucose 1-phosphate => CDP-glucose. CTP + D-Glucose 1-phosphate <=> Diphosphate + CDP-glucose (R00956, EC 2.7.7.33). Catalysed by glucose-1-phosphate cytidylyltransferase: CU254_01585.
UDP-N-acetyl-alpha-D-glucosamine => UDP-N-acetyl-2-amino-2-deoxy-D-glucuronate. UDP-N-acetyl-alpha-D-glucosamine + 2 NAD+ + H2O <=> UDP-N-acetyl-2-amino-2-deoxy-D-glucuronate + 2 NADH + 2 H+ (R00421, EC 1.1.1.136). Catalysed by UDP-N-acetyl-D-glucosamine dehydrogenase: CU254_30140.
GDP-4-dehydro-6-deoxy-D-mannose => GDP-4-amino-4,6-dideoxy-alpha-D-mannose. GDP-4-amino-4,6-dideoxy-alpha-D-mannose + 2-Oxoglutarate <=> GDP-4-dehydro-6-deoxy-D-mannose + L-Glutamate (R10460, EC 2.6.1.102). Catalysed by perosamine synthetase: CU254_40300.
dTDP-3-oxo-4,6-dideoxy-D-glucose => dTDP-3-amino-3,4,6-trideoxy-D-glucose. dTDP-3-oxo-4,6-dideoxy-D-glucose + L-Glutamate <=> dTDP-3-amino-3,4,6-trideoxy-D-glucose + 2-Oxoglutarate (R06426, EC 2.6.1.106). Catalysed by dTDP-3-amino-2,3,6-trideoxy-4-keto-D-glucose/dTDP-3-amino-3,4,6-trideoxy-alpha-D-glucose/dTDP-2,6-dideoxy-D-kanosamine transaminase: CU254_17445.
dTDP-3-oxo-2,6-dideoxy-D-glucose <=> dTDP-2,6-dideoxy-D-kanosamine (R08928). Catalysed by dTDP-3-amino-2,3,6-trideoxy-4-keto-D-glucose/dTDP-3-amino-3,4,6-trideoxy-alpha-D-glucose/dTDP-2,6-dideoxy-D-kanosamine transaminase: CU254_17445.
Sedoheptulose 7-phosphate <=> D-glycero-alpha-D-manno-Heptose 7-phosphate (R09769, EC 5.3.1.28). Catalysed by D-sedoheptulose 7-phosphate isomerase: CU254_15845.
1,6-Anhydro-N-acetyl-beta-muramate => N-Acetylmuramic acid 6-phosphate. ATP + 1,6-Anhydro-N-acetyl-beta-muramate + H2O <=> ADP + N-Acetylmuramic acid 6-phosphate (R12755, EC 2.7.1.170). Catalysed by anhydro-N-acetylmuramic acid kinase: CU254_07760.
UDP-glucose => UDP-glucuronate. UDP-glucose + H2O + 2 NAD+ <=> UDP-glucuronate + 2 NADH + 2 H+ (R00286, EC 1.1.1.22). Catalysed by UDPglucose 6-dehydrogenase: CU254_01495, CU254_15865, CU254_39855.
UDP-N-acetyl-alpha-D-glucosamine <=> UDP-N-acetyl-D-mannosamine (R00420, EC 5.1.3.14). Catalysed by UDP-N-acetylglucosamine 2-epimerase (non-hydrolysing): CU254_02335, CU254_23035, CU254_28810, CU254_30310, CU254_37120.
dTDP-3-amino-2,3,6-trideoxy-4-keto-D-glucose => dTDP-3-amino-2,3,6-trideoxy-C-methyl-D-erythro-hexopyranos-4-ulose. dTDP-3-amino-2,3,6-trideoxy-4-keto-D-glucose + S-Adenosyl-L-methionine <=> dTDP-3-amino-2,3,6-trideoxy-C-methyl-D-erythro-hexopyranos-4-ulose + S-Adenosyl-L-homocysteine (R06627). Catalysed by methylation protein EvaC: CU254_17455.
dTDP-3-amino-2,3,6-trideoxy-C-methyl-D-erythro-hexopyranos-4-ulose <=> dTDP-L-4-oxovancosamine (R06628, EC 5.1.3.-). Catalysed by 5-epimerase: CU254_32330.
dTDP-3-amino-2,3,6-trideoxy-4-keto-D-glucose <=> dTDP-3-amino-4-oxo-2,3,6-trideoxy-L-allose (R11138). Catalysed by 5-epimerase: CU254_32330.
D-Glucose 1-phosphate => ADP-glucose. ATP + D-Glucose 1-phosphate <=> Diphosphate + ADP-glucose (R00948, EC 2.7.7.27). Catalysed by glucose-1-phosphate adenylyltransferase: glgC (CU254_13420).
dTDP-6-deoxy-beta-L-talose <=> dTDP-L-rhamnose (R10279, EC 5.1.3.25). Catalysed by dTDP-L-rhamnose 4-epimerase: CU254_34220.
alpha-D-Glucose 6-phosphate <=> D-Fructose 6-phosphate (R13199, EC 5.3.1.9). Catalysed by glucose-6-phosphate isomerase: CU254_11730.
UDP-glucose => UDP-6-sulfoquinovose. UDP-glucose + Sulfite <=> UDP-6-sulfoquinovose + H2O (R05775, EC 3.13.1.1). Catalysed by UDP-sulfoquinovose synthase: CU254_22135.
UDP-L-arabinose <=> UDP-L-arabinofuranose (R09009, EC 5.4.99.9). Catalysed by UDP-galactopyranose mutase: glf.
D-Fructose => D-Fructose 6-phosphate. ATP + D-Fructose <=> ADP + D-Fructose 6-phosphate (R00760, EC 2.7.1.4). Catalysed by fructokinase: CU254_34865.

[Modules complete in this genome]
UDP-Gal biosynthesis, Gal => UDP-Gal (M00554)
dTDP-L-Rha biosynthesis, Glc-1P => dTDP-L-Rha (M00793)
UDP-GlcNAc biosynthesis, prokaryotes, Fru-6P => UDP-GlcNAc (M00909)
UDP-MurNAc biosynthesis, Fru-6P => UDP-MurNAc (M00995)
UDP-Galf biosynthesis, UDP-Glc => UDP-Galf (M01004)
GDP-Man biosynthesis, Fru-6P => GDP-Man (M01000)
